model_An gapfilled from CarveMe reactions (pramotec/GSMN_chlamy): Transport, Nuclear
Organism: an organism or community that the file does not name
10 reactions.
The model file names no subsystems; reactions are grouped by the subsystem or pathway that their identifiers have in BiGG, VMH, KEGG or MetaCyc, so a group may be only a fragment of its pathway.

- S-Adenosyl-L-homocysteine [cytosol] ⇌ S-Adenosyl-L-homocysteine [nucleus]. S-Adenosylhomocysteine transport, nucleus, no gene assigned.
- S-Adenosyl-L-methionine [cytosol] ⇌ S-Adenosyl-L-methionine [nucleus]. S-Adenosyl-L-methionine transport, nucleus, no gene assigned.
- AMP [cytosol] ⇌ AMP [nucleus]. AMP transport, nucleus, no gene assigned.
- GMP [cytosol] ⇌ GMP [nucleus] + H+ [nucleus]. GMP transport, nucleus, no gene assigned.
- Hydrogen peroxide [cytosol] ⇌ Hydrogen peroxide [nucleus]. hydrogen peroxide transport via diffusion, nucleus, no gene assigned.
- H2O [cytosol] ⇌ H2O [nucleus]. water transport via diffusion, nucleus, no gene assigned.
- NAD+ [nucleus] → NAD+ [cytosol]. NAD transport, nucleus, no gene assigned.
- Ammonium [cytosol] ⇌ Ammonium [nucleus]. Ammonium transporter, nucleus, no gene assigned.
- Phosphate [cytosol] ⇌ Phosphate [nucleus]. phosphate transport, nuclear, no gene assigned.
- UDP [cytosol] ⇌ UDP [nucleus]. udp intracellular transport, nucleus, no gene assigned.